Fructose and mannose metabolism in [Clostridiaceae] bacterium CIM:MAG 987 / [Clostridium] sp. CAG:533 (metagenomic species pangenome msp_1160)
Subsystem of Gut microbiome atlas model msp_1160, a genome-scale metabolic model of [Clostridiaceae] bacterium CIM:MAG 987 / [Clostridium] sp. CAG:533 (metagenomic species pangenome msp_1160). It holds 4 reactions.
The model file names no subsystems; reactions are grouped by the subsystem or pathway that their identifiers have in BiGG, VMH, KEGG or MetaCyc, so a group may be only a fragment of its pathway.

reaction | equation | compartment | EC | gene rule | PMID
GDPmannose 4,6-hydro-lyase | GDP-mannose → H2O + GDP-4-dehydro-D-rhamnose | cytosol | 4.2.1.47 | - | -
GDP-6-deoxy-D-mannose:NAD+ 4-oxidoreductase | NADH + H+ + GDP-4-dehydro-D-rhamnose → NAD + GDP-D-rhamnose | cytosol | 1.1.1.187, 1.1.1.281 | - | -
GDP-6-deoxy-D-mannose:NADP+ 4-oxidoreductase | NADP + GDP-D-rhamnose ⇌ NADPH + H+ + GDP-4-dehydro-D-rhamnose | cytosol | 1.1.1.187, 1.1.1.281 | - | -
L-Rhamnulose-1-phosphate lactaldehyde-lyase | L-Rhamnulose 1-phosphate ⇌ Glycerone-phosphate + L-Lactaldehyde | cytosol | 4.1.2.19 | - | -